A KEGG organism pathway
Organism: Serratia marcescens SM39 (Prokaryotes > Bacteria > Enterobacteria > Serratia)
Derived from the reference map by orthology, which does not show that the pathway is active here.

Reaction sequence 1
Step 1: GTP => 2,5-Diamino-6-(5-phospho-D-ribosylamino)pyrimidin-4(3H)-one. GTP + 4 H2O <=> Formate + 2,5-Diamino-6-(5-phospho-D-ribosylamino)pyrimidin-4(3H)-one + 2 Orthophosphate (R00425, EC 3.5.4.25). Catalysed by GTP cyclohydrolase II: ribA (SM39_2103).
Step 2: 2,5-Diamino-6-(5-phospho-D-ribosylamino)pyrimidin-4(3H)-one => 5-Amino-6-(5'-phosphoribosylamino)uracil. 2,5-Diamino-6-(5-phospho-D-ribosylamino)pyrimidin-4(3H)-one + H2O <=> 5-Amino-6-(5'-phosphoribosylamino)uracil + Ammonia (R03459, EC 3.5.4.26). Catalysed by diaminohydroxyphosphoribosylaminopyrimidine deaminase / 5-amino-6-(5-phosphoribosylamino)uracil reductase: ribD (SM39_0376).
Step 3: 5-Amino-6-(5'-phosphoribosylamino)uracil => 5-Amino-6-(5'-phospho-D-ribitylamino)uracil. 5-Amino-6-(5'-phospho-D-ribitylamino)uracil + NADP+ <=> 5-Amino-6-(5'-phosphoribosylamino)uracil + NADPH + H+ (R03458, EC 1.1.1.193). Catalysed by diaminohydroxyphosphoribosylaminopyrimidine deaminase / 5-amino-6-(5-phosphoribosylamino)uracil reductase: ribD.
Step 4: 5-Amino-6-(5'-phospho-D-ribitylamino)uracil => 5-Amino-6-(1-D-ribitylamino)uracil. 5-Amino-6-(5'-phospho-D-ribitylamino)uracil + H2O <=> 5-Amino-6-(1-D-ribitylamino)uracil + Orthophosphate (R07280, EC 3.1.3.104). Catalysed by FMN hydrolase / 5-amino-6-(5-phospho-D-ribitylamino)uracil phosphatase: SM39_4316.
Step 5: New starting compound: D-Ribulose 5-phosphate => L-3,4-Dihydroxybutan-2-one 4-phosphate. D-Ribulose 5-phosphate <=> L-3,4-Dihydroxybutan-2-one 4-phosphate + Formate (R07281, EC 4.1.99.12). Catalysed by 3,4-dihydroxy 2-butanone 4-phosphate synthase: ribB (SM39_3715).
Step 6: 5-Amino-6-(1-D-ribitylamino)uracil + L-3,4-Dihydroxybutan-2-one 4-phosphate => 6,7-Dimethyl-8-(D-ribityl)lumazine. 5-Amino-6-(1-D-ribitylamino)uracil + L-3,4-Dihydroxybutan-2-one 4-phosphate <=> 6,7-Dimethyl-8-(D-ribityl)lumazine + 2 H2O + Orthophosphate (R04457, EC 2.5.1.78). Catalysed by 6,7-dimethyl-8-ribityllumazine synthase: ribH (SM39_0377).
Step 7: 6,7-Dimethyl-8-(D-ribityl)lumazine => Riboflavin. 2 6,7-Dimethyl-8-(D-ribityl)lumazine <=> Riboflavin + 5-Amino-6-(1-D-ribitylamino)uracil (R00066, EC 2.5.1.9). Catalysed by riboflavin synthase: ribC (SM39_1654).
Step 8: Riboflavin => FMN. ATP + Riboflavin <=> ADP + FMN (R00549, EC 2.7.1.26). Catalysed by riboflavin kinase / FMN adenylyltransferase: ribF (SM39_0017).
Step 9: FMN => FAD. ATP + FMN <=> Diphosphate + FAD (R00161, EC 2.7.7.2). Catalysed by riboflavin kinase / FMN adenylyltransferase: ribF.

Further reactions
  FMN => Riboflavin. FMN + H2O <=> Riboflavin + Orthophosphate (R00548, EC 3.1.3.102, 3.1.3.2). Catalysed by acid phosphatase (class A): SM39_3797, SM39_4117, SM39_4439; FMN hydrolase / 5-amino-6-(5-phospho-D-ribitylamino)uracil phosphatase: SM39_4316.
  Riboflavin => Reduced riboflavin. Reduced riboflavin + NADP+ <=> Riboflavin + NADPH + H+ (R05707, EC 1.5.1.41). Catalysed by NAD(P)H-flavin reductase: fre (SM39_4248).
  FMN => Reduced FMN. Reduced FMN + NAD+ <=> FMN + NADH + H+ (R05705, EC 1.5.1.36, 1.5.1.41). Catalysed by flavin reductase (NADH): hpaC (SM39_4968); NAD(P)H-flavin reductase: fre; flavin-dependent trigonelline monooxygenase, reductase component: SM39_1852.
  Dimethylallyl phosphate + Reduced FMN => Prenylated FMNH2. Dimethylallyl phosphate + Reduced FMN <=> Prenylated FMNH2 + Orthophosphate (R11225, EC 2.5.1.129). Catalysed by flavin prenyltransferase: ubiX (SM39_2930).
  FMN => Reduced FMN. Reduced FMN + NADP+ <=> FMN + NADPH + H+ (R05706, EC 1.5.1.38). Catalysed by FMN reductase: ssuE (SM39_1193).
  Riboflavin => Reduced riboflavin. Reduced riboflavin + NAD+ <=> Riboflavin + NADH + H+ (R09750, EC 1.5.1.36, 1.5.1.41). Catalysed by flavin reductase (NADH): hpaC; NAD(P)H-flavin reductase: fre.
  FAD => FADH2. FADH2 + NAD+ <=> FAD + NADH + H+ (R09748, EC 1.5.1.36). Catalysed by flavin reductase (NADH): hpaC; flavin-dependent trigonelline monooxygenase, reductase component: SM39_1852.
  Dimethylallyl diphosphate => Dimethylallyl phosphate. Dimethylallyl diphosphate + H2O <=> Dimethylallyl phosphate + Orthophosphate (R12896, EC 3.6.1.-). Catalysed by ADP-ribose diphosphatase: nudF (SM39_3703); phosphatase NudJ: nudJ (SM39_1503).
  Prenol => Dimethylallyl phosphate. Prenol + ATP <=> Dimethylallyl phosphate + ADP (R12897, EC 2.7.1.-). Catalysed by hydroxyethylthiazole kinase: thiM (SM39_3184).

The pathway described above: Riboflavin metabolism - Serratia marcescens SM39
KEGG pathway smar00740
Class: Metabolism > Metabolism of cofactors and vitamins

Modules complete in this genome
  Riboflavin biosynthesis, plants and bacteria, GTP => riboflavin/FMN/FAD (M00125)
